One subsystem of SRR9205536.asm1 (Gibbons-Lab/2021_microbiome_course_data), a genome-scale metabolic model of an organism or community that the file does not name: 30 reactions and 20 genes.
The model file names no subsystems; reactions are grouped by the subsystem or pathway that their identifiers have in BiGG, VMH, KEGG or MetaCyc, so a group may be only a fragment of its pathway.

1. 2-Acetolactate methylmutase
   (S)-2-Acetolactate -> 2-Oxo-3-hydroxyisovalerate  (cytosol)
   Genes: k141_44_35

2. (R)-2,3-Dihydroxy-3-methylbutanoate:NADP+ oxidoreductase
   (R)-2,3-Dihydroxy-3-methylbutanoate + NADP+ <-> 2-Oxo-3-hydroxyisovalerate + H+ + NADPH  (cytosol)
   Genes: k141_44_35

3. 2 methylbutanal dehydrogenase acid forming
   2 methylbutyraldehyde + H2O + NAD+ <-> 2 methyl butanoic acid + 2 H+ + NADH  (cytosol)

4. Acetolactate synthase, EC 2.2.1.6
   (S)-2-Acetolactate + Thiamine diphosphate <-> Hydroxy ethyl Thiamin diphosphate + Pyruvate  (cytosol)
   Genes: k141_44_33

5. O3-Acetyl-L-serine acetate-lyase (adding hydrogen sulfide)
   O-Acetyl-L-serine + Reduced thioredoxin + Thiosulfate -> Acetate + L-Cysteine + Sulfite + Oxidized thioredoxin + H+  (cytosol)
   Genes: k141_5_123

6. L-alanine dehydrogenase, EC 1.4.1.1
   L-Alanine + H2O + NAD+ -> H+ + NADH + Ammonium + Pyruvate  (cytosol)
   Genes: k141_53_24

7. Aspartate-semialdehyde dehydrogenase
   4-Phospho-L-aspartate + NADPH + H+ <-> L-Aspartate 4-semialdehyde + NADP+ + Phosphate  (cytosol)
   Genes: k141_68_422

8. Carboxyspermidine dehydrogenase, EC 1.5.1.43
   L-Aspartate 4-semialdehyde + H+ + NADPH + Putrescine -> Carboxyspermidine + H2O + NADP+  (cytosol)
   Genes: k141_31_8

9. Carboxynorspermidine decarboxylase, EC 4.1.1.96
   Carboxyspermidine + H+ -> CO2 + Spermidine  (cytosol)
   Genes: k141_31_10

10. Carbamoyl-phosphate synthase (glutamine-hydrolysing)
   2 ATP + L-Glutamine + H2O + Bicarbonate -> 2 ADP + Carbamoyl phosphate + L-Glutamate + 2 H+ + Phosphate  (cytosol)
   Genes: k141_5_43 and k141_5_44

11. Chorismate synthase
   5-O-(1-Carboxyvinyl)-3-phosphoshikimate -> Chorismate + Phosphate  (cytosol)
   Genes: k141_30_17

12. Homocitrate synthase
   Acetyl-CoA + 2-Oxoglutarate + H2O + 2 H+ -> CoA + 2 Hydroxybutane 1 2 4 tricarboxylate C7H7O7  (cytosol)
   Genes: k141_44_25

13. Homoserine kinase
   ATP + L-Homoserine -> ADP + O-Phospho-L-homoserine + H+  (cytosol)
   Genes: k141_44_31

14. 3-isopropylmalate dehydrogenase
   3-Carboxy-2-hydroxy-4-methylpentanoate + NAD+ -> (2S)-2-isopropyl-3-oxosuccinate + H+ + NADH  (cytosol)
   Genes: k141_44_29

15. (2S)-2-isopropyl-3-oxosuccinate decarboxylation (spontaneous)
   (2S)-2-isopropyl-3-oxosuccinate + H+ -> 4-Methyl-2-oxopentanoate + CO2  (cytosol)

16. L-Aspartate 2-oxoglutarate aminotransferase
   L-Arogenate + Oxaloacetate <-> L-Aspartate + Prephenate + H+  (cytosol)
   Genes: k141_49_30

17. Argininosuccinate synthase, reversible
   L-Aspartate + ATP + L-Citrulline -> AMP + N(omega)-(L-Arginino)succinate + Diphosphate + H+  (cytosol)
   Genes: k141_37_143

18. L-Histidinol NAD oxidoreductase
   L-Histidinol + NAD+ -> H+ + L-Histidinal + NADH  (cytosol)
   Genes: k141_49_29

19. L-Histidinal NAD oxidoreductase
   H2O + L-Histidinal + NAD+ -> 2 H+ + L-Histidine + NADH  (cytosol)
   Genes: k141_49_29

20. Ornithine cyclodeaminase
   Ornithine -> Ammonium + L-Proline  (cytosol)
   Genes: k141_37_152

21. Phosphoribosyl-ATP pyrophosphatase
   H2O + 1-(5-Phosphoribosyl)-ATP -> Diphosphate + 1-(5-Phosphoribosyl)-AMP + H+  (cytosol)
   Genes: k141_49_35

22. 2 oxobutanoyl coa phosphotransacetylation
   2-Methylbutanoyl-CoA + Phosphate -> 2 methylbutanoyl p + CoA  (cytosol)

23. 2 methylbutanoyl p acyl kinase
   2 methylbutanoyl p + ADP -> 2 methyl butanoic acid + ATP  (cytosol)
   Genes: k141_30_61

24. Isovaleryl coa phosphotransacetylation
   Isovaleryl-CoA + Phosphate -> CoA + Isovaleryl phosphate  (cytosol)

25. Isovaleryl p acyl kinase
   ADP + Isovaleryl phosphate -> 3 methylbutanoic acid + ATP  (cytosol)
   Genes: k141_30_61

26. Isobutyryl phosphotransacetylase
   Isobutyryl-CoA + Phosphate -> CoA + Isobutyryl phosphate  (cytosol)

27. Isobutyryl p acyl kinase
   ADP + Isobutyryl phosphate -> 2 methylpropanoic acid + ATP  (cytosol)
   Genes: k141_30_61

28. 2 methylpropanoic acid transport H symport
   2 methylpropanoic acid [cytosol] + H+ [cytosol] <-> 2 methylpropanoic acid [extracellular space] + H+ [extracellular space]

29. Phospho-threonine phosphatase
   H2O + L-Threonine O-3-phosphate <-> Phosphate + L-Threonine  (cytosol)

30. Shikimate kinase
   ATP + Shikimate -> ADP + Shikimate 5-phosphate + H+  (cytosol)
   Genes: k141_13_137

Genes: k141_44_35, k141_30_61, k141_44_33, k141_5_123, k141_53_24, k141_37_143, k141_68_422, k141_5_43, k141_5_44, k141_30_17, k141_31_10, k141_31_8, k141_44_25, k141_44_31, k141_44_29, k141_49_30, k141_49_29, k141_37_152, k141_49_35, k141_13_137

Subsystem: Amino Acid Metabolism